# Sulfur cycle - Klebsiella planticola
KEGG pathway rpln01320
Organism: Klebsiella planticola (Prokaryotes > Bacteria > Enterobacteria > Klebsiella)
Projected from a reference pathway through KEGG orthologs, so not all of it need apply to this organism.
Class: Pathway map

Sulfur is one of the six most common chemical elements CHNOPS that constitute living organisms. This map shows a biogeochemical cycle of sulfur compounds and how different microorganisms are responsible for chemical transformations under different environments including atmospheric, hydrospheric and lithospheric environments. Details of chemical reactions and responsible enzymes are shown in map00920 for Sulfur metabolism. Here chemical transformations are represented by KEGG modules, including sulfur reduction from elemental sulfur to hydrogen sulfide by sulfur-reducing bacteria and archaea, sulfide oxidation from hydrogen sulfide to elemental sulfur by sulfur-oxidizing phototrophs, sulfur oxidataion from thiosulfate to sulfate by sulfur-oxidizing chemotrophs, dissimilatory sulfate reduction by sulfate-reducing bacteria and archaea, and assimilatory sulfate reduction by both prokaryotes and eukaryotes excluding animals.

Assimilatory sulfate reduction, sulfate => H2S (module M00176, complete in this genome):
1) Sulfate => Adenylyl sulfate. ATP + Sulfate <=> Diphosphate + Adenylyl sulfate (R00529, EC 2.7.7.4). Catalysed by sulfate adenylyltransferase subunit 1: B1209_05085; sulfate adenylyltransferase subunit 2: B1209_05080.
2) Adenylyl sulfate => 3'-Phosphoadenylyl sulfate. ATP + Adenylyl sulfate <=> ADP + 3'-Phosphoadenylyl sulfate (R00509, EC 2.7.1.25). Catalysed by adenylylsulfate kinase: B1209_05090.
3) 3'-Phosphoadenylyl sulfate => Sulfite. Thioredoxin + 3'-Phosphoadenylyl sulfate <=> Thioredoxin disulfide + Sulfite + Adenosine 3',5'-bisphosphate (R02021, EC 1.8.4.8). Catalysed by phosphoadenosine phosphosulfate reductase: B1209_05065.
4) Sulfite => Hydrogen sulfide. Hydrogen sulfide + 3 NADP+ + 3 H2O <=> Sulfite + 3 NADPH + 3 H+ (R00858, EC 1.8.1.2). Catalysed by sulfite reductase (NADPH) flavoprotein alpha-component: B1209_05050; sulfite reductase (NADPH) hemoprotein beta-component: B1209_05055.

Further reactions:
- Hydrogen sulfide => L-Cysteine. O-Acetyl-L-serine + Hydrogen sulfide <=> L-Cysteine + Acetate (R00897, EC 2.5.1.47). Catalysed by cysteine synthase: B1209_06695, B1209_21110.

Modules complete in this genome:
- Cysteine biosynthesis, serine => cysteine (M00021)
- Assimilatory sulfate reduction, sulfate => H2S (M00176)
